Glycolysis/gluconeogenesis in Staphylococcus aureus subsp aureus VRS7
Subsystem of AGORA2 Staphylococcus aureus subsp aureus VRS7, a genome-scale metabolic model of Staphylococcus aureus subsp aureus VRS7, version 2.01. It holds 33 reactions and 33 genes.

- H2O + Salicin 6-phosphate → 2-(Hydroxymethyl)phenol + D-Glucose 6-phosphate in the cytosol. 6-phospho-beta-glucosidase (EC 3.2.1.86), encoded by MQM_RS05915. MetaNetX MNXR68225.
- D-Glucose 6-phosphate ⇌ beta-D-glucose 6-phosphate in the cytosol. alpha-D-Glucose 6-phosphate ketol-isomerase (EC 5.3.1.9), encoded by MQM_RS09390. MetaNetX MNXR69084.
- beta-D-glucose 6-phosphate ⇌ D-Fructose 6-phosphate in the cytosol. beta-D-Glucose 6-phosphate ketol-isomerase (EC 5.3.1.9), encoded by MQM_RS09390. MetaNetX MNXR82946.
- ATP + D-Fructose 6-phosphate → ADP + D-Fructose 1,6-bisphosphate + H+ in the cytosol. Phosphofructokinase (EC 2.7.1.11), encoded by 1116220.3.1639_22.peg. MetaNetX MNXR102507.
- D-Fructose 1,6-bisphosphate ⇌ Dihydroxyacetone phosphate + Glyceraldehyde 3-phosphate in the cytosol. Fructose-Bisphosphate Aldolase (EC 4.1.2.13), encoded by 1116220.3.2039_5.peg or 1116220.3.2509_4.peg. Rhea 14732; KEGG R01068; MetaNetX MNXR99459.
- Dihydroxyacetone phosphate ⇌ Glyceraldehyde 3-phosphate in the cytosol. Triose-Phosphate Isomerase (EC 5.3.1.1), encoded by 1116220.3.734_45.peg. KEGG R01015; MetaNetX MNXR104918.
- Glyceraldehyde 3-phosphate + NAD+ + phosphate ⇌ 3-Phospho-D-glyceroyl phosphate + H+ + NADH in the cytosol. Glyceraldehyde-3-Phosphate Dehydrogenase (EC 1.2.1.12, 1.2.1.59), no gene assigned. Rhea 10303; KEGG R01061; MetaNetX MNXR100040.
- 3-Phospho-D-glyceroyl phosphate + H2O → 3-Phospho-D-glycerate + H+ + phosphate in the cytosol. Acylphosphatase (EC 3.6.1.7), encoded by MQM_RS11765. KEGG R01515; MetaNetX MNXR95410.
- 3-Phospho-D-glycerate + ATP ⇌ 3-Phospho-D-glyceroyl phosphate + ADP in the cytosol. Phosphoglycerate Kinase (EC 2.7.2.3), encoded by 1116220.3.733_30.peg. Rhea 14804; KEGG R01512; MetaNetX MNXR102538.
- Glyceraldehyde 3-phosphate + NADP+ + phosphate ⇌ 3-Phospho-D-glyceroyl phosphate + H+ + NADPH in the cytosol. D-Glyceraldehyde-3-phosphate:NADP+ oxidoreductase(phosphorylating) (EC 1.2.1.13, 1.2.1.59), encoded by 1116220.3.1628_15.peg or 1116220.3.1857_12.peg. MetaNetX MNXR50925.
- D-Glycerate 2-phosphate ⇌ 3-Phospho-D-glycerate in the cytosol. Phosphoglycerate Mutase (EC 5.4.2.1, 5.4.2.11, 5.4.2.12), encoded by 1116220.3.2324_33.peg or 1116220.3.735_34.peg. Rhea 15904; KEGG R01518; MetaNetX MNXR102547.
- D-Fructose 1,6-bisphosphate + H2O → D-Fructose 6-phosphate + phosphate in the cytosol. Fructose-Bisphosphatase (EC 3.1.3.11), encoded by 1116220.3.2417_9.peg. MetaNetX MNXR99465.
- D-Glucose 6-phosphate ⇌ D-Fructose 6-phosphate in the cytosol. Glucose-6-Phosphate Isomerase (EC 5.3.1.9), encoded by 1116220.3.898_27.peg. MetaNetX MNXR102535.
- D-Glucose 1-phosphate ⇌ D-Glucose 6-phosphate in the cytosol. Phosphoglucomutase (EC 5.4.2.2, 5.4.2.5, 5.4.2.8), no gene assigned. KEGG R08639; MetaNetX MNXR102548.
- H2O + Salicin 6-phosphate → 2-(Hydroxymethyl)phenol + beta-D-glucose 6-phosphate in the cytosol. Salicin 6 phosphate glucohydrolase (EC 3.2.1.86), encoded by MQM_RS05915. MetaNetX MNXR54928.
- Arbutin 6-phosphate + H2O → D-Glucose 6-phosphate + Hydroquinone in the cytosol. Arbutin 6-phosphate glucohydrolase (EC 3.2.1.86), encoded by MQM_RS05915. MetaNetX MNXR80352.
- Arbutin 6-phosphate + H2O → beta-D-glucose 6-phosphate + Hydroquinone in the cytosol. Arbutin 6-phosphate glucohydrolase (EC 3.2.1.86), encoded by MQM_RS05915. MetaNetX MNXR79708.
- Ethanol + NAD+ ⇌ Acetaldehyde + H+ + NADH in the cytosol. alcohol dehydrogenase (ethanol) (EC 1.1.1.1, 1.1.1.71), encoded by MQM_RS05300 or MQM_RS07615. Rhea 25293; KEGG R00754; MetaNetX MNXR95725.
- Acetaldehyde + H2O + NAD+ → Acetate + 2 H+ + NADH in the cytosol. Aldehyde Dehydrogenase (Acetaldehyde, NAD) (EC 1.2.1.3, 1.2.1.5), encoded by MQM_RS15635 or MQM_RS14680. Rhea 25297; KEGG R00710; MetaNetX MNXR95749.
- Acetate + ATP + CoA → Acetyl-CoA + AMP + Diphosphate in the cytosol. Acetyl Coenzyme A Synthetase (EC 6.2.1.1), encoded by MQM_RS13505. Rhea 23179; KEGG R00235; MetaNetX MNXR95413.
- S-Acetyldihydrolipoamide + CoA ⇌ Acetyl-CoA + dihydrolipoamide in the cytosol. pyruvate dehydrogenase (dihydrolipoamide) reversible (EC 2.3.1.12), encoded by MQM_RS10065. MetaNetX MNXR55828.
- dihydrolipoamide + NAD+ → H+ + lipoamide + NADH in the cytosol. pyruvate dehydrogenase (dihydrolipoamide dehydrogenase) (EC 1.8.1.4), encoded by MQM_RS12420 or MQM_RS10070 or MQM_RS07555. MetaNetX MNXR55548.
- Acetaldehyde + Thiamine diphosphate ⇌ Hydroxy ethyl Thiamin diphosphate in the cytosol. Thiamin diphosphate carboxylase, encoded by MQM_RS05495. MetaNetX MNXR73687.
- D-Glyceraldehyde + H2O + NAD+ → D-glycerate + 2 H+ + NADH in the cytosol. aldehyde dehydrogenase D glyceraldehyde NAD, encoded by MQM_RS14680 or MQM_RS15635.
- 6-Phospho-beta-D-glucosyl-(1,4)-D-glucose + H2O → D-Glucose 6-phosphate + D-glucose in the cytosol. 6-phospho-beta-glucosidase (EC 3.2.1.86), encoded by MQM_RS05915. MetaNetX MNXR93692.
- beta D-glucose ⇌ D-glucose in the cytosol. aldose 1-epimerase (glucose), reversible (EC 5.1.3.3), encoded by MQM_RS16760. MetaNetX MNXR93728.
- ATP + D-glucose → ADP + D-Glucose 6-phosphate + H+ in the cytosol. Hexokinase (D-Glucose:ATP) (EC 2.7.1.1, 2.7.1.2), encoded by MQM_RS12565. Rhea 17828; KEGG R00299; MetaNetX MNXR100612.
- D-Glycerate 2-phosphate ⇌ H2O + Phosphoenolpyruvate in the cytosol. Enolase (EC 4.2.1.11), encoded by 1116220.3.736_3.peg. Rhea 10167; KEGG R00658; MetaNetX MNXR97932.
- ADP + H+ + Phosphoenolpyruvate → ATP + Pyruvate in the cytosol. Pyruvate Kinase (EC 2.7.1.40), encoded by 1116220.3.1638_36.peg. Rhea 18160; KEGG R00200; MetaNetX MNXR103371.
- L-lactate + NAD+ ⇌ H+ + NADH + Pyruvate in the cytosol. L-Lactate Dehydrogenase (EC 1.1.1.27), encoded by MQM_RS05780 or MQM_RS18190. Rhea 23447; KEGG R00703; MetaNetX MNXR101040.
- ATP + D-Fructose 1-phosphate → ADP + D-Fructose 1,6-bisphosphate + H+ in the cytosol. fructose-1-phosphate kinase (EC 2.7.1.56), encoded by MQM_RS16015 and MQM_RS08105. MetaNetX MNXR2301.
- ATP + beta D-glucose → ADP + beta-D-glucose 6-phosphate + H+ in the cytosol. ATPD-glucose 6-phosphotransferase (EC 2.7.1.1), encoded by MQM_RS12565. MetaNetX MNXR5673.
- ATP + D-Tagatose 6-phosphate → ADP + H+ + D-Tagatose 1,6-biphosphate in the cytosol. Phosphofructokinase (EC 2.7.1.11), encoded by (MQM_RS08105 and MQM_RS16015) or MQM_RS13310. MetaNetX MNXR4173.